# Amino Sugar and Nucleotide Sugar Metabolism III (SMP0428032)

Organism: Bacteroides timonensis AP1
Category: Metabolite Pathway / Metabolic
Propagated by homology from SMP0000914

## Summary
The synthesis of amino sugars and nucleotide sugars starts with the phosphorylation of N-Acetylmuramic acid (MurNac) through its transport from the periplasmic space to the cytoplasm. Once in the cytoplasm, MurNac and water undergo a reversible reaction catalyzed by N-acetylmuramic acid 6-phosphate etherase, producing a D-lactic acid and N-Acetyl-D-Glucosamine 6-phosphate. This latter compound can also be introduced into the cytoplasm through a phosphorylating PTS permase in the inner membrane that allows for the transport of N-Acetyl-D-glucosamine from the periplasmic space. N-Acetyl-D-Glucosamine 6-phosphate can also be obtained from chitin dependent reactions. Chitin is hydrated through a bifunctional chitinase to produce chitobiose. This in turn gets hydrated by a beta-hexosaminidase to produce N-acetyl-D-glucosamine. The latter undergoes an atp dependent phosphorylation leading to the production of N-Acetyl-D-Glucosamine 6-phosphate. N-Acetyl-D-Glucosamine 6-phosphate is then be deacetylated in order to produce Glucosamine 6-phosphate through a N-acetylglucosamine-6-phosphate deacetylase. This compound can either be isomerized or deaminated into Beta-D-fructofuranose 6-phosphate through a glucosamine-fructose-6-phosphate aminotransferase and a glucosamine-6-phosphate deaminase respectively. Glucosamine 6-phosphate undergoes a reversible reaction to glucosamine 1 phosphate through a phosphoglucosamine mutase. This compound is then acetylated through a bifunctional protein glmU to produce a N-Acetyl glucosamine 1-phosphate. N-Acetyl glucosamine 1-phosphate enters the nucleotide sugar synthesis by reacting with UTP and hydrogen ion through a bifunctional protein glmU releasing pyrophosphate and a Uridine diphosphate-N-acetylglucosamine.This compound can either be isomerized into a UDP-N-acetyl-D-mannosamine or undergo a reaction with phosphoenolpyruvic acid through UDP-N-acetylglucosamine 1-carboxyvinyltransferase releasing a phosphate and a UDP-N-Acetyl-alpha-D-glucosamine-enolpyruvate. UDP-N-acetyl-D-mannosamine undergoes a NAD dependent dehydrogenation through a UDP-N-acetyl-D-mannosamine dehydrogenase, releasing NADH, a hydrogen ion and a UDP-N-Acetyl-alpha-D-mannosaminuronate, This compound is then used in the production of enterobacterial common antigens. UDP-N-Acetyl-alpha-D-glucosamine-enolpyruvate is reduced through a NADPH dependent UDP-N-acetylenolpyruvoylglucosamine reductase, releasing a NADP and a UDP-N-acetyl-alpha-D-muramate. This compound is involved in the D-glutamine and D-glutamate metabolism.